One subsystem of Sphingomonas_sp__Leaf17_SEED_model (roschlec/phdproject), a genome-scale metabolic model of Sphingomonas sp. Leaf17: 7 reactions and 4 genes.
The model file names no subsystems; reactions are grouped by the subsystem or pathway that their identifiers have in BiGG, VMH, KEGG or MetaCyc, so a group may be only a fragment of its pathway.

1. (S)-2-Methyl-3-oxopropanoyl-CoA:pyruvate carboxyltransferase, EC 2.1.3.1
   Pyruvate + D-methylmalonyl-CoA <=> Oxaloacetate + Propionyl-CoA  (cytosol_0)
   Genes: fig|1735683.4.peg.2256

2. Malonyl CoA pyruvate carboxytransferase, EC 2.1.3.1
   Pyruvate + Malonyl-CoA <=> Acetyl-CoA + Oxaloacetate  (cytosol_0)
   Genes: fig|1735683.4.peg.2256

3. Propanoate:CoA ligase (ADP-forming), EC 6.2.1.13
   ATP + CoA + Propionate <=> ADP + Phosphate + Propionyl-CoA  (cytosol_0)
   Genes: unknown gene and fig|1735683.4.peg.2704

4. 3 oxopropanoate NADP oxidoreductase CoA malonylating, EC 1.2.1.-, 1.2.1.18, 1.2.1.75
   NADP + CoA + 3-Oxopropanoate <=> NADPH + H+ + Malonyl-CoA  (cytosol_0)
   Genes: fig|1735683.4.peg.1777

5. ATP propanoate adenylyltransferase, EC 6.2.1.1, 6.2.1.17
   PPi + Propionyladenylate => ATP + Propionate  (cytosol_0)
   Genes: fig|1735683.4.peg.2704

6. Propionyladenylate CoA propionyltransferase, EC 6.2.1.1, 6.2.1.17
   CoA + Propionyladenylate => AMP + H+ + Propionyl-CoA  (cytosol_0)
   Genes: fig|1735683.4.peg.2704

7. 2-Hydroxybutyrate:NAD+ oxidoreductase, EC 1.1.1.27
   NAD + 2-Hydroxybutyrate <=> NADH + H+ + 2-Oxobutyrate  (cytosol_0)
   Genes: fig|1735683.4.peg.2834

Genes: fig|1735683.4.peg.2256, fig|1735683.4.peg.1777, fig|1735683.4.peg.2704, fig|1735683.4.peg.2834

Subsystem: Propanoate metabolism